Fatty acid metabolism - Bacteroides hominis Tbg-22
KEGG pathway bhom01212
Organism: Bacteroides hominis Tbg-22
Projected from a reference pathway through KEGG orthologs, so not all of it need apply to this organism.
Only part of this genome's gene assignments is listed here.
Class: Pathway map

Reactions:
  Acetyl-[acyl-carrier protein] + Malonyl-[acyl-carrier protein] => Acetoacetyl-[acp]. Acetyl-[acyl-carrier protein] + Malonyl-[acyl-carrier protein] <=> Acetoacetyl-[acp] + CO2 + Acyl-carrier protein (R04355, EC 2.3.1.179). Catalysed by 3-oxoacyl-[acyl-carrier-protein] synthase II: fabF (OXB14_004380).
  Butyryl-[acp] + Malonyl-[acyl-carrier protein] => 3-Oxohexanoyl-[acp]. Butyryl-[acp] + Malonyl-[acyl-carrier protein] <=> 3-Oxohexanoyl-[acp] + CO2 + Acyl-carrier protein (R04952, EC 2.3.1.179). Catalysed by 3-oxoacyl-[acyl-carrier-protein] synthase II: fabF.
  Hexanoyl-[acp] + Malonyl-[acyl-carrier protein] => 3-Oxooctanoyl-[acp]. Hexanoyl-[acp] + Malonyl-[acyl-carrier protein] <=> 3-Oxooctanoyl-[acp] + CO2 + Acyl-carrier protein (R04957, EC 2.3.1.179). Catalysed by 3-oxoacyl-[acyl-carrier-protein] synthase II: fabF.
  Octanoyl-[acp] + Malonyl-[acyl-carrier protein] => 3-Oxodecanoyl-[acp]. Octanoyl-[acp] + Malonyl-[acyl-carrier protein] <=> 3-Oxodecanoyl-[acp] + CO2 + Acyl-carrier protein (R04960, EC 2.3.1.179). Catalysed by 3-oxoacyl-[acyl-carrier-protein] synthase II: fabF.
  Decanoyl-[acp] + Malonyl-[acyl-carrier protein] => 3-Oxododecanoyl-[acp]. Decanoyl-[acp] + Malonyl-[acyl-carrier protein] <=> 3-Oxododecanoyl-[acp] + CO2 + Acyl-carrier protein (R04963, EC 2.3.1.179). Catalysed by 3-oxoacyl-[acyl-carrier-protein] synthase II: fabF.
  Dodecanoyl-[acyl-carrier protein] + Malonyl-[acyl-carrier protein] => 3-Oxotetradecanoyl-[acp]. Dodecanoyl-[acyl-carrier protein] + Malonyl-[acyl-carrier protein] <=> 3-Oxotetradecanoyl-[acp] + CO2 + Acyl-carrier protein (R04726, EC 2.3.1.179). Catalysed by 3-oxoacyl-[acyl-carrier-protein] synthase II: fabF.
  Tetradecanoyl-[acp] + Malonyl-[acyl-carrier protein] => 3-Oxohexadecanoyl-[acp]. Tetradecanoyl-[acp] + Malonyl-[acyl-carrier protein] <=> 3-Oxohexadecanoyl-[acp] + CO2 + Acyl-carrier protein (R04968, EC 2.3.1.179). Catalysed by 3-oxoacyl-[acyl-carrier-protein] synthase II: fabF.
  Acetyl-CoA => Malonyl-CoA. ATP + Acetyl-CoA + HCO3- <=> ADP + Orthophosphate + Malonyl-CoA (R00742, EC 6.4.1.2). Catalysed by acetyl-CoA carboxylase, biotin carboxylase subunit: accC (OXB14_010215).
  Hexadecanoyl-[acp] => 3-Oxostearoyl-[acp]. Hexadecanoyl-[acp] + Malonyl-[acyl-carrier protein] <=> 3-Oxostearoyl-[acp] + Acyl-carrier protein + CO2 (R07762, EC 2.3.1.179). Catalysed by 3-oxoacyl-[acyl-carrier-protein] synthase II: fabF.
